Cardiolipin Biosynthesis CL(11:0/i-20:0/i-20:0/i-22:0) (SMP0188843)

Organism: Homo sapiens
Category: Metabolite Pathway / Metabolic

Summary:
Cardiolipin (CL) is an important component of the inner mitochondrial membrane where it constitutes about 20% of the total lipid composition. It is essential for the optimal function of numerous enzymes that are involved in mitochondrial energy metabolism (Wikipedia). Cardiolipin biosynthesis occurs mainly in the mitochondria, but there also exists an alternative synthesis route for CDP-diacylglycerol that takes place in the endoplasmic reticulum. This second route may supplement this pathway. All membrane-localized enzymes are coloured dark green in the image. First, dihydroxyacetone phosphate (or glycerone phosphate) from glycolysis is used by the cytosolic enzyme glycerol-3-phosphate dehydrogenase [NAD(+)] to synthesize sn-glycerol 3-phosphate. Second, the mitochondrial outer membrane enzyme glycerol-3-phosphate acyltransferase esterifies an acyl-group to the sn-1 position of sn-glycerol 3-phosphate to form 1-acyl-sn-glycerol 3-phosphate (lysophosphatidic acid or LPA). Third, the enzyme 1-acyl-sn-glycerol-3-phosphate acyltransferase converts LPA into phosphatidic acid (PA or 1,2-diacyl-sn-glycerol 3-phosphate) by esterifying an acyl-group to the sn-2 position of the glycerol backbone. PA is then transferred to the inner mitochondrial membrane to continue cardiolipin synthesis. Fourth, magnesium-dependent phosphatidate cytidylyltransferase catalyzes the conversion of PA into CDP-diacylglycerol. Fifth, CDP-diacylglycerol--glycerol-3-phosphate 3-phosphatidyltransferase synthesizes phosphatidylglycerophosphate (PGP). Sixth, phosphatidylglycerophosphatase and protein-tyrosine phosphatase dephosphorylates PGP to form phosphatidylglycerol (PG). Last, cardiolipin synthase catalyzes the synthesis of cardiolipin by transferring a phosphatidyl group from a second CDP-diacylglycerol to PG. It requires a divalent metal cation cofactor.

References:
PMID 16678169, PMID 21173190, PMID 22409430, PMID 16460752, PMID 24549054, PMID 7772607, PMID 14702039, PMID 17974005